Riboflavin metabolism in an organism or community that the file does not name
Subsystem of P3_H11 (Mvgnu/glyclact), a genome-scale metabolic model of an organism or community that the file does not name. It holds 3 reactions and 5 genes.
The model file names no subsystems; reactions are grouped by the subsystem or pathway that their identifiers have in BiGG, VMH, KEGG or MetaCyc, so a group may be only a fragment of its pathway.

1. Acid phosphatase (FMN), EC 3.1.3.102, 3.1.3.2
   FMN C17H19N4O9P + H2O -> Phosphate + Riboflavin C17H20N4O6  (cytosol)
   Genes: FBBCLEJG_00827 or FBBCLEJG_01338 or FBBCLEJG_02030

2. GTP cyclohydrolase II
   GTP + 3 H2O -> 2 5 Diamino 6 hydroxy 4 5 phosphoribosylamino pyrimidine + Formate + 2 H+ + Diphosphate  (cytosol)
   Genes: FBBCLEJG_01706

3. Diaminohydroxyphosphoribosylaminopyrimidine deaminase
   2 5 Diamino 6 hydroxy 4 5 phosphoribosylamino pyrimidine + H2O + H+ -> 5-Amino-6-(5'-phosphoribosylamino)uracil + Ammonium  (cytosol)
   Genes: FBBCLEJG_01704

Genes: FBBCLEJG_00827, FBBCLEJG_01338, FBBCLEJG_02030, FBBCLEJG_01704, FBBCLEJG_01706